Tetrahydrobiopterin metabolism in Burkholderiales bacterium YL45
Subsystem of AGORA2 Burkholderiales bacterium YL45, a genome-scale metabolic model of Burkholderiales bacterium YL45, version 2.01. It holds 3 reactions and 2 genes.

- 6,7-dihydrobiopterin + H+ + NADH → NAD+ + 5,6,7,8-tetrahydrobiopterin in the cytosol. 6, 7-Dihydropteridine Reductase (EC 1.5.1.34), encoded by A4V04_RS05370.
- GTP + H2O → 7,8-dihydroneopterin 3-triphosphate(4-) + Formate + H+ in the cytosol. GTP Cyclohydrolase I (EC 3.5.4.16), encoded by A4V04_RS11075.
- 6,7-dihydrobiopterin + H+ + NADPH → NADP+ + 5,6,7,8-tetrahydrobiopterin in the cytosol. NADPH:6, 7-Dihydropteridine Oxidoreductase Ec:1.5.1.34, encoded by A4V04_RS05370.

Genes: A4V04_RS05370, A4V04_RS11075